trehalose degradation I (low osmolarity) in an organism or community that the file does not name
Subsystem of GCA_001077535.2 (dienerlab/2026_strain_course), a genome-scale metabolic model of an organism or community that the file does not name. It holds 39 reactions and 2 genes.

1. ATP:D-fructose 6-phosphotransferase (rxn00547_c0), EC 2.7.1.1, 2.7.1.2
   ATP + D-Fructose -> H+ + ADP + D-fructose-6-phosphate  (cytosol)
   KEGG R00760; MetaNetX MNXR106668

2. alpha,alpha-Trehalose-6-phosphate phosphoglucohydrolase (rxn00606_c0), EC 3.2.1.93
   H2O + Trehalose 6-phosphate -> D-Glucose + D-glucose-6-phosphate  (cytosol)
   Genes: CP011968_1_2996 or CP011968_1_524
   KEGG R00837, R06113; MetaNetX MNXR104925

3. ATP:D-glucose 6-phosphotransferase (rxn00216_c0), EC 2.7.1.1, 2.7.1.2
   D-Glucose + ATP -> H+ + ADP + D-glucose-6-phosphate  (cytosol)
   KEGG R00299; MetaNetX MNXR100612

4. ITP:D-glucose 6-phosphotransferase (rxn00518_c0), EC 2.7.1.1, 2.7.1.2
   D-Glucose + ITP -> H+ + D-glucose-6-phosphate + IDP  (cytosol)
   KEGG R00725; MetaNetX MNXR105324

5. dATP:D-glucose 6-phosphotransferase (rxn00841_c0), EC 2.7.1.1, 2.7.1.2
   D-Glucose + dATP -> H+ + D-glucose-6-phosphate + dADP  (cytosol)
   KEGG R01139; MetaNetX MNXR105325

6. ITP:D-fructose 6-phosphotransferase (rxn00635_c0), EC 2.7.1.1, 2.7.1.2
   D-Fructose + ITP -> H+ + IDP + D-fructose-6-phosphate  (cytosol)
   KEGG R00876; MetaNetX MNXR106729

7. dATP:D-fructose 6-phosphotransferase (rxn00842_c0), EC 2.7.1.1, 2.7.1.2
   D-Fructose + dATP -> H+ + D-fructose-6-phosphate + dADP  (cytosol)
   KEGG R01140; MetaNetX MNXR106836

8. ATP:D-mannose 6-phosphotransferase (rxn00975_c0), EC 2.7.1.1, 2.7.1.2
   ATP + D-Mannose -> H+ + ADP + D-mannose-6-phosphate  (cytosol)
   KEGG R01326; MetaNetX MNXR95795

9. ITP:D-mannose 6-phosphotransferase (rxn00976_c0), EC 2.7.1.1, 2.7.1.2
   ITP + D-Mannose -> H+ + IDP + D-mannose-6-phosphate  (cytosol)
   KEGG R01327; MetaNetX MNXR105328

10. dATP:D-mannose 6-phosphotransferase (rxn00978_c0), EC 2.7.1.1, 2.7.1.2
   dATP + D-Mannose -> H+ + D-mannose-6-phosphate + dADP  (cytosol)
   KEGG R01330; MetaNetX MNXR105329

11. ATP:D-glucosamine 6-phosphotransferase (rxn01439_c0), EC 2.7.1.1, 2.7.1.2
   ATP + GLUM -> H+ + ADP + D-Glucosamine phosphate  (cytosol)
   KEGG R01961; MetaNetX MNXR100613

12. ITP:D-glucosamine 6-phosphotransferase (rxn01442_c0), EC 2.7.1.1, 2.7.1.2
   ITP + GLUM -> H+ + IDP + D-Glucosamine phosphate  (cytosol)
   KEGG R01964; MetaNetX MNXR105330

13. dATP:D-glucosamine 6-phosphotransferase (rxn01443_c0), EC 2.7.1.1, 2.7.1.2
   dATP + GLUM -> H+ + D-Glucosamine phosphate + dADP  (cytosol)
   KEGG R01965; MetaNetX MNXR105331

14. ATP:D-hexose 6-phosphotransferase (rxn02042_c0), EC 2.7.1.1, 2.7.1.2
   ATP + D-Hexose -> ADP + D-Hexose 6-phosphate  (cytosol)
   KEGG R02848; MetaNetX MNXR107773

15. ITP:D-hexose 6-phosphotransferase (rxn02043_c0), EC 2.7.1.1, 2.7.1.2
   ITP + D-Hexose -> IDP + D-Hexose 6-phosphate  (cytosol)
   KEGG R02849; MetaNetX MNXR107774

16. dATP:D-hexose 6-phosphotransferase (rxn02044_c0), EC 2.7.1.1, 2.7.1.2
   dATP + D-Hexose -> dADP + D-Hexose 6-phosphate  (cytosol)
   KEGG R02850; MetaNetX MNXR107775

17. ATP:D-hexose 6-phosphotransferase (rxn02057_c0), EC 2.7.1.1, 2.7.1.2
   ATP + Sorbitol -> H+ + ADP + Sorbitol 6-phosphate  (cytosol)
   KEGG R02865; MetaNetX MNXR107786

18. ITP:D-hexose 6-phosphotransferase (rxn02059_c0), EC 2.7.1.1, 2.7.1.2
   ITP + Sorbitol -> H+ + IDP + Sorbitol 6-phosphate  (cytosol)
   KEGG R02867; MetaNetX MNXR107788

19. dATP:D-hexose 6-phosphotransferase (rxn02060_c0), EC 2.7.1.1, 2.7.1.2
   Sorbitol + dATP -> H+ + dADP + Sorbitol 6-phosphate  (cytosol)
   KEGG R02868; MetaNetX MNXR107789

20. ITP:D-glucose 6-phosphotransferase (rxn15058_c0), EC 2.7.1.1, 2.7.1.2
   ITP + ALPHA-D-GLUCOSE -> H+ + IDP + 6-O-phosphonato-alpha-D-glucopyranose  (cytosol)

21. R06113 (rxn15074_c0), EC 3.2.1.93
   H2O + Trehalose 6-phosphate -> beta-D-Glucose + beta-D-Glucose 6-phosphate  (cytosol)
   Genes: CP011968_1_2996 or CP011968_1_524

22. ATP:beta-D-glucose 6-phosphotransferase (rxn01169_c0), EC 2.7.1.1, 2.7.1.2
   beta-D-Glucose + ATP -> H+ + ADP + beta-D-Glucose 6-phosphate  (cytosol)
   KEGG R01600; MetaNetX MNXR107081

23. ITP:D-glucose 6-phosphotransferase (rxn15059_c0), EC 2.7.1.1, 2.7.1.2
   beta-D-Glucose + ITP -> H+ + IDP + beta-D-Glucose 6-phosphate  (cytosol)

24. dATP:D-glucose 6-phosphotransferase (rxn15149_c0), EC 2.7.1.1, 2.7.1.2
   beta-D-Glucose + dATP -> H+ + dADP + beta-D-Glucose 6-phosphate  (cytosol)

25. ATP:D-fructose 6-phosphotransferase (rxn15081_c0), EC 2.7.1.1, 2.7.1.2
   ATP + D-Fructose -> H+ + ADP + 6-O-phosphonato-beta-D-fructofuranose  (cytosol)

26. ITP:D-fructose 6-phosphotransferase (rxn15084_c0), EC 2.7.1.1, 2.7.1.2
   D-Fructose + ITP -> H+ + IDP + 6-O-phosphonato-beta-D-fructofuranose  (cytosol)

27. dATP:D-glucose 6-phosphotransferase (rxn15148_c0), EC 2.7.1.1, 2.7.1.2
   dATP + ALPHA-D-GLUCOSE -> H+ + dADP + 6-O-phosphonato-alpha-D-glucopyranose  (cytosol)

28. dATP:D-fructose 6-phosphotransferase (rxn15150_c0), EC 2.7.1.1, 2.7.1.2
   D-Fructose + dATP -> H+ + dADP + 6-O-phosphonato-beta-D-fructofuranose  (cytosol)

29. ATP:D-mannose 6-phosphotransferase (rxn15173_c0), EC 2.7.1.1, 2.7.1.2
   ATP + ALPHA-D-MANNOSE -> H+ + ADP + D-mannose-6-phosphate  (cytosol)

30. ATP:D-mannose 6-phosphotransferase (rxn15174_c0), EC 2.7.1.1, 2.7.1.2
   ATP + beta-D-Mannose -> H+ + ADP + D-mannose-6-phosphate  (cytosol)

31. ITP:D-mannose 6-phosphotransferase (rxn15175_c0), EC 2.7.1.1, 2.7.1.2
   ITP + ALPHA-D-MANNOSE -> H+ + IDP + D-mannose-6-phosphate  (cytosol)

32. ITP:D-mannose 6-phosphotransferase (rxn15176_c0), EC 2.7.1.1, 2.7.1.2
   ITP + beta-D-Mannose -> H+ + IDP + D-mannose-6-phosphate  (cytosol)

33. dATP:D-mannose 6-phosphotransferase (rxn15180_c0), EC 2.7.1.1, 2.7.1.2
   dATP + ALPHA-D-MANNOSE -> H+ + D-mannose-6-phosphate + dADP  (cytosol)

34. dATP:D-mannose 6-phosphotransferase (rxn15181_c0), EC 2.7.1.1, 2.7.1.2
   dATP + beta-D-Mannose -> H+ + D-mannose-6-phosphate + dADP  (cytosol)

35. ATP:alpha-D-glucose 6-phosphotransferase (rxn15249_c0), EC 2.7.1.1, 2.7.1.2
   ATP + ALPHA-D-GLUCOSE -> H+ + ADP + 6-O-phosphonato-alpha-D-glucopyranose  (cytosol)

36. ATP:D-glucosamine 6-phosphotransferase (rxn15284_c0), EC 2.7.1.1, 2.7.1.2
   ATP + beta-D-Glucosamine -> H+ + ADP + D-Glucosamine phosphate  (cytosol)

37. ITP:D-glucosamine 6-phosphotransferase (rxn15287_c0), EC 2.7.1.1, 2.7.1.2
   ITP + beta-D-Glucosamine -> H+ + IDP + D-Glucosamine phosphate  (cytosol)

38. dATP:D-glucosamine 6-phosphotransferase (rxn15288_c0), EC 2.7.1.1, 2.7.1.2
   dATP + beta-D-Glucosamine -> H+ + D-Glucosamine phosphate + dADP  (cytosol)

39. ATP:D-fructose 6-phosphotransferase (rxn15435_c0), EC 2.7.1.1, 2.7.1.2
   ATP + FRUCTOSE -> H+ + ADP + 6-O-phosphonato-beta-D-fructofuranose  (cytosol)

Genes: CP011968_1_2996, CP011968_1_524